AGORA2 Staphylococcus aureus A8819: Purine catabolism
Organism: Staphylococcus aureus A8819
10 reactions and 9 genes.

reaction | equation | compartment | EC | gene rule | PMID
5AIZCDC: 5aizc decarboxylase | 5-amino-1-(5-phospho-D-ribosyl)imidazole-4-carboxylate + proton => 5-amino-1-(5-phospho-D-ribosyl)imidazole + Carbon dioxide | cytosol | 4.1.1.21 | (SMAG_RS09735 and SMAG_RS09740) or SMAG_RS09740 or SMAG_RS09735 | -
ADNUC: adenosine hydrolase | Adenosine + Water => Adenine + D-ribose | cytosol | 3.2.2.8 | SMAG_RS08010 | -
PUNP2: Purine-Nucleoside Phosphorylase (Deoxyadenosine) | 2-deoxyadenosine + hydrogenphosphate <=> 2-Deoxy-D-ribose 1-phosphate + Adenine | cytosol | 2.4.2.1 | SMAG_RS07485 or SMAG_RS15545 | -
PUNP4: Purine-Nucleoside Phosphorylase (Deoxyguanosine) | Deoxyguanosine + hydrogenphosphate <=> 2-Deoxy-D-ribose 1-phosphate + Guanine | cytosol | 2.4.2.1, 2.4.2.4 | SMAG_RS07485 or SMAG_RS15545 | -
PUNP6: Purine-Nucleoside Phosphorylase (Deoxyinosine) | Deoxyinosine + hydrogenphosphate <=> 2-Deoxy-D-ribose 1-phosphate + Hypoxanthine | cytosol | 2.4.2.1, 2.4.2.4 | SMAG_RS07485 or SMAG_RS15545 | -
PUNP5: Purine-Nucleoside Phosphorylase (Inosine) | Inosine + hydrogenphosphate <=> Hypoxanthine + alpha-D-Ribose 1-phosphate | cytosol | 2.4.2.1, 2.4.2.15 | SMAG_RS07485 or SMAG_RS15545 | -
PUNP3: Purine-Nucleoside Phosphorylase (Guanosine) | Guanosine + hydrogenphosphate <=> Guanine + alpha-D-Ribose 1-phosphate | cytosol | 2.4.2.1, 2.4.2.15 | SMAG_RS15545 or SMAG_RS07485 | -
NTD11: 5-Nucleotidase (IMP) | Water + IMP => Inosine + hydrogenphosphate | cytosol | 3.1.3.5, 3.1.3.99 | SMAG_RS14690 | -
XPPT: xanthine phosphoribosyltransferase | 5-Phospho-alpha-D-ribose 1-diphosphate + Xanthine => Diphosphate + Xanthosine 5-phosphate | cytosol | 2.4.2.22, 2.4.2.8 | 553580.3.801.peg | -
XPPTr: Xanthine phosphoribosyltransferase, reversible | Diphosphate + Xanthosine 5-phosphate <=> 5-Phospho-alpha-D-ribose 1-diphosphate + Xanthine | cytosol | 2.4.2.22, 2.4.2.8 | SMAG_RS17145 or SMAG_RS08710 | -